One subsystem of Fischerella-sp-NIES-3754 (paromita98/RECONSTRUCTION-OF-GENOME-SCALE-METABOLIC-MODEL), a genome-scale metabolic model of an organism or community that the file does not name: 5 reactions.

1. Atrazine chlorohydrolase, EC 3.8.1.8
   H2O + Atrazine <-> H+ + Cl- + Hydroxyatrazine  (cytosol)

2. 4-(ethylamino)-2-hydroxy-6-(isopropylamino)-1,3,5-triazine ethylaminohydrolase, EC 3.5.4.43
   H2O + 2-Chloro-4-hydroxy-6-amino-1,3,5-triazine <-> H+ + Cl- + Ammelide  (cytosol)

3. N-isopropylammelide isopropylaminohydrolase, EC 3.5.4.42
   H2O + H+ + Ammelide <-> NH3 + Cyanuric acid  (cytosol)

4. N-Isopropylammelide isopropylaminohydrolase, EC 3.5.4.42
   H2O + H+ + N-Isopropylammelide <-> Cyanuric acid + 2-Propanamine  (cytosol)

5. 4-(Ethylamino)-2-hydroxy-6-(isopropylamino)-1,3,5-triazine ethylaminohydrolase, EC 3.5.4.43
   H2O + H+ + Hydroxyatrazine <-> Ethylamine + N-Isopropylammelide  (cytosol)

Subsystem: atrazine degradation I (aerobic)